allWorkspace (diCenzo-Lab/011_2023_Soybean_FBA): genome-scale metabolic model of an organism or community that the file does not name
File allWorkspace.mat in the GitHub repository diCenzo-Lab/011_2023_Soybean_FBA.

The model has 2281 reactions, 1911 metabolites and 5338 genes. Metabolites by compartment: cytosol 966, compartment p 543, mitochondrion 194, compartment x 124, extracellular space 84.
The model file names no subsystems; reactions are grouped by the subsystem or pathway that their identifiers have in BiGG, VMH, KEGG or MetaCyc, so a group may be only a fragment of its pathway.

Subsystems (reactions, genes):
- Reactions with no subsystem: 1469, 5195
- Transport: 681, 10
- Exchange and demand reactions: 13, 0
- bja00860: 8, 7
- bja00750: 8, 4
- bja00630: 7, 5
- bja00230: 7, 4
- bja00640: 6, 8
- bja00680: 5, 5
- bja00710: 5, 5
- bja00020: 5, 10
- bja00010: 5, 8
- bja00920: 5, 5
- bja00910: 5, 35
- bja00190: 5, 20
- bja00480: 4, 4
- bja00650: 3, 3
- bja00410: 3, 1
- bja00500: 3, 1
- bja00030: 3, 2
- bja00260: 3, 2
- bja00520: 2, 1
- bja00620: 2, 1
- bja00250: 2, 2
- bja00051: 2, 1
- bja00630 bja00640: 2, 3
- bja00630 bja00680: 1, 1
- bja00620 bja00630 bja00680 bja00710: 1, 1
- bja00072 bja00280 bja00310 bja00380 bja00620 bja00630 bja00640 bja00650: 1, 2
- bja00270: 1, 1
- bja00030 bja00051: 1, 1
- bja00330 bja00910: 1, 1
- bja00670 bja00680: 1, 1
- bja00310 bja00380 bja00650: 1, 1
- bja00280: 1, 1
- bja00720: 1, 1
- bja00030 bja00051 bja00680: 1, 1
- bja00030 bja00500 bja00520: 1, 1
- bja00230 bja00620 bja00710: 1, 1
- bja00040 bja00710: 1, 1
- bja00780: 1, 0
- bja00052: 1, 1
- bja00051  bja00710: 1, 1
- bja00240: 1, 1

Biomass reaction Leave R BiomassShoot: 40.766 Leave_MNXM105 [cytosol] + 29.7015 Leave_MNXM108 [cytosol] + 338.039 Leave_MNXM10916 [cytosol] + 14.68 Leave_MNXM114 [cytosol] + 20.3671 Leave_MNXM118 [cytosol] + 3.08008 Leave_MNXM121 [cytosol] + 27.602 Leave_MNXM127 [cytosol] + 30.4641 Leave_MNXM131 [cytosol] + 36.76 Leave_MNXM140 [cytosol] + 81.6171 Leave_MNXM1425 [cytosol] + 42.0783 Leave_MNXM142 [cytosol] + 425.763 Leave_MNXM1542 [cytosol] + 56.2047 Leave_MNXM162942 [cytosol] + 56.5628 Leave_MNXM162943 [cytosol] + 27.8861 Leave_MNXM162944 [cytosol] + 1.42096 Leave_MNXM163775 [cytosol] + 41.4302 Leave_MNXM164670 [cytosol] + 218.859 Leave_MNXM164671 [cytosol] + 27.4 Leave_MNXM16648 [cytosol] + 16.3076 Leave_MNXM16649 [cytosol] + 27.7579 Leave_MNXM16655 [cytosol] + 47.4732 Leave_MNXM167414 [cytosol] + 39.0981 Leave_MNXM167416 [cytosol] + 41.3695 Leave_MNXM167417 [cytosol] + 0.269929 Leave_MNXM167418 [cytosol] + 38.8247 Leave_MNXM167419 [cytosol] + 3.95329 Leave_MNXM167 [cytosol] + 51.02 Leave_MNXM192 [cytosol] + 22.6446 Leave_MNXM193 [cytosol] + 10.1292 Leave_MNXM199 [cytosol] + 8.02366 Leave_MNXM231 [cytosol] + 50.4347 Leave_MNXM236 [cytosol] + 6.47827 Leave_MNXM25 [cytosol] + 852.293 Leave_MNXM284 [cytosol] + 38.8274 Leave_MNXM2865 [cytosol] + 7.67867 Leave_MNXM286 [cytosol] + 38.6362 Leave_MNXM293 [cytosol] + 28.2815 Leave_MNXM2944 [cytosol] + 11.4583 Leave_MNXM29 [cytosol] + 2506.96 Leave_MNXM2 [cytosol] + 55.4976 Leave_MNXM306 [cytosol] + 123.136 Leave_MNXM32 [cytosol] + 4.70628 Leave_MNXM344 [cytosol] + 4.70628 Leave_MNXM360 [cytosol] + 236.604 Leave_MNXM390 [cytosol] + 7.67867 Leave_MNXM394 [cytosol] + 3.08008 Leave_MNXM3 [cytosol] + 63.2835 Leave_MNXM42 [cytosol] + 3.69333 Leave_MNXM46466 [compartment p] + 1.9835 Leave_MNXM46467 [compartment p] + 1260.91 Leave_MNXM4897 [cytosol] + 3.08008 Leave_MNXM51 [cytosol] + 46.1657 Leave_MNXM53 [cytosol] + 68.9428 Leave_MNXM55 [cytosol] + 308.719 Leave_MNXM5976 [cytosol] + 11.2887 Leave_MNXM61 [cytosol] + 3.08008 Leave_MNXM63 [cytosol] + 44.2432 Leave_MNXM655 [cytosol] + 105.998 Leave_MNXM722712 [cytosol] + 47.1185 Leave_MNXM722719 [cytosol] + 30.9939 Leave_MNXM76 [cytosol] + 3.45787 Leave_MNXM78 [cytosol] + 71.1853 Leave_MNXM82 [cytosol] + 42.7414 Leave_MNXM8390 [cytosol] + 299.402 Leave_MNXM880 [cytosol] + 87.4952 Leave_MNXM89557 [cytosol] + 40.6113 Leave_MNXM89803 [cytosol] + 3.72157 Leave_MNXM90012 [cytosol] + 142.241 Leave_MNXM93 [cytosol] + 7.00907 Leave_MNXM97 [cytosol] + 70.4515 Leave_MNXM98 [cytosol] + 69.3828 Leave_STARCH [compartment p] + 23.1869 Leave_UDP-GLUCOSE [cytosol] => Leave_BiomassShoot [cytosol] + 16.3076 Leave_MET-tRNAs [cytosol] + 37.0902 Leave_MNXM11 [cytosol] + 3.72157 Leave_MNXM162355 [cytosol] + 919.723 Leave_MNXM17 [cytosol] + 539.077 Leave_MNXM1 [cytosol] + 152.802 Leave_MNXM30 [cytosol] + 338.039 Leave_MNXM71 [cytosol] + 56.2047 Leave_MNXM89576 [cytosol] + 56.5628 Leave_MNXM90340 [cytosol] + 1.42096 Leave_MNXM90665 [cytosol] + 39.0981 Leave_MNXM90667 [cytosol] + 27.7579 Leave_MNXM90668 [cytosol] + 47.4732 Leave_MNXM90752 [cytosol] + 27.8861 Leave_MNXM90753 [cytosol] + 0.269929 Leave_MNXM90755 [cytosol] + 27.4 Leave_MNXM90879 [cytosol] + 42.7414 Leave_MNXM90880 [cytosol] + 218.859 Leave_MNXM90881 [cytosol] + 41.3695 Leave_MNXM90883 [cytosol] + 38.8247 Leave_MNXM90885 [cytosol] + 41.4302 Leave_MNXM90886 [cytosol] + 40.6113 Leave_MNXM91028 [cytosol]

Biomass reaction Root R BiomassRoot: 36.5521 Root_MNXM105 + 24.8148 Root_MNXM108 + 25.4945 Root_MNXM10916 + 9.98991 Root_MNXM114 + 73.1291 Root_MNXM118 + 1.89973 Root_MNXM121 + 29.7473 Root_MNXM127 + 25.756 Root_MNXM131 + 20.3366 Root_MNXM140 + 224.364 Root_MNXM1425 + 40.5179 Root_MNXM142 + 681.77 Root_MNXM1542 + 48.6961 Root_MNXM162942 + 47.9047 Root_MNXM162943 + 23.9382 Root_MNXM162944 + 0.243643 Root_MNXM163775 + 28.3815 Root_MNXM164670 + 120.018 Root_MNXM164671 + 26.9478 Root_MNXM16648 + 10.92 Root_MNXM16649 + 16.0322 Root_MNXM16655 + 36.5117 Root_MNXM167414 + 36.7461 Root_MNXM167416 + 29.8354 Root_MNXM167417 + 0.188491 Root_MNXM167418 + 37.0417 Root_MNXM167419 + 4.43973 Root_MNXM167 + 51.9526 Root_MNXM192 + 12.4967 Root_MNXM199 + 8.06783 Root_MNXM231 + 30.3845 Root_MNXM236 + 5.95322 Root_MNXM25 + 1066.36 Root_MNXM284 + 45.9482 Root_MNXM2865 + 10.2585 Root_MNXM286 + 18.2 Root_MNXM293 + 33.4682 Root_MNXM2944 + 6.15095 Root_MNXM29 + 2227.82 Root_MNXM2 + 29.7473 Root_MNXM306 + 142.759 Root_MNXM32 + 6.28749 Root_MNXM344 + 6.28749 Root_MNXM360 + 102.342 Root_MNXM390 + 10.2585 Root_MNXM394 + 1.89973 Root_MNXM3 + 45.6342 Root_MNXM42 + 1492.16 Root_MNXM4897 + 1.89973 Root_MNXM51 + 50.4591 Root_MNXM53 + 41.7734 Root_MNXM55 + 3.45466 Root_MNXM61 + 250.408 Root_MNXM655 + 152.149 Root_MNXM722712 + 38.0022 Root_MNXM722719 + 21.3099 Root_MNXM76 + 6.71812 Root_MNXM78 + 60.3337 Root_MNXM82 + 36.2519 Root_MNXM8390 + 354.311 Root_MNXM880 + 82.6808 Root_MNXM89557 + 35.0128 Root_MNXM89803 + 1.88307 Root_MNXM90012 + 75.8243 Root_MNXM93 + 3.976 Root_MNXM97 + 120.057 Root_MNXM98 + 23.6161 Root_UDP-GLUCOSE => Root_BiomassRoot + 10.92 Root_MET-tRNAs + 40.691 Root_MNXM11 + 1.88307 Root_MNXM162355 + 1340.38 Root_MNXM17 + 1009.88 Root_MNXM1 + 284.697 Root_MNXM30 + 0.899732 Root_MNXM63 + 25.4945 Root_MNXM71 + 48.6961 Root_MNXM89576 + 47.9047 Root_MNXM90340 + 0.243643 Root_MNXM90665 + 36.7461 Root_MNXM90667 + 16.0322 Root_MNXM90668 + 36.5117 Root_MNXM90752 + 23.9382 Root_MNXM90753 + 0.188491 Root_MNXM90755 + 26.9478 Root_MNXM90879 + 36.2519 Root_MNXM90880 + 120.018 Root_MNXM90881 + 29.8354 Root_MNXM90883 + 37.0417 Root_MNXM90885 + 28.3815 Root_MNXM90886 + 35.0128 Root_MNXM91028